AGORA2 Acinetobacter baumannii OIFC189: Ubiquinone and other terpenoid-quinone biosynthesis
Organism: Acinetobacter baumannii OIFC189
20 reactions and 8 genes.

- 2-Demethylmenaquinone 8 + S-Adenosyl-L-methionine <=> S-Adenosyl-L-homocysteine + H+ + Menaquinone 8 in the cytosol. S-adenosylmethione:2-demthylmenaquinone methyltransferase (menaquinone 8), encoded by 903894.3.3102.peg.
- S-Adenosyl-L-methionine + 2-Octaprenyl-3-methyl-5-hydroxy-6-methoxy-1,4-benzoquinone <=> S-Adenosyl-L-homocysteine + Ubiquinone-8 in the cytosol. 3-demethylubiquinone-9 3-o-methyltransferase (EC 2.1.1.64), encoded by 903894.3.2789_11.peg or 903894.3.2789_11.peg.
- chorismate => 4-hydroxybenzoate + Pyruvate in the cytosol. Chorismate pyruvate lyase (EC 4.1.3.40), encoded by 903894.3.1913_1.peg.
- 4-hydroxybenzoate + all-trans-Octaprenyl diphosphate => 3-Octaprenyl-4-hydroxybenzoate + Diphosphate in the cytosol. Hydroxybenzoate octaprenyltransferase (EC 2.5.1.39), encoded by 903894.3.1914_4.peg.
- 3-Octaprenyl-4-hydroxybenzoate + H+ => 2-Octaprenylphenol + CO2 in the cytosol. Octaprenyl-hydroxybenzoate decarboxylase (EC 4.1.1.-), encoded by 903894.3.3105_7.peg.
- 2-Octaprenylphenol + H+ + NADPH + O2 => 2-Octaprenyl-6-hydroxyphenol + H2O + NADP+ in the cytosol. R04987 (EC 1.14.13.-), encoded by 903894.3.66.peg.
- 2-Octaprenyl-6-hydroxyphenol + S-Adenosyl-L-methionine => 2-Octaprenyl-6-methoxyphenol + S-Adenosyl-L-homocysteine + H+ in the cytosol. 2-octaprenyl-6-hydroxyphenol methylase (EC 2.1.1.222, 2.1.1.64), encoded by 903894.3.2789_11.peg or 903894.3.2789_11.peg.
- 2-Octaprenyl-6-methoxyphenol + O2 => 2-Octaprenyl-6-methoxy-1,4-benzoquinone + H2O in the cytosol. 2-octaprenyl-6-methoxyphenol hydroxylase (EC 1.14.13.-), encoded by 903894.3.65.peg.
- 2-Octaprenyl-6-methoxyphenol + 2 ATP + 3 H2O + NAD+ => 2-Octaprenyl-6-methoxy-1,4-benzoquinol + 2 ADP + 3 H+ + NADH + 2 phosphate in the cytosol. 2-octaprenyl-6-methoxyphenol hydroxylase (anaerobic) (EC 1.14.13.-), no gene assigned.
- 2-Octaprenyl-6-methoxy-1,4-benzoquinol + S-Adenosyl-L-methionine => 2-Octaprenyl-3-methyl-6-methoxy- 1,4-benzoquinol + S-Adenosyl-L-homocysteine + H+ in the cytosol. 2-Octaprenyl-6-methoxy-benzoquinol methylase (EC 2.1.1.201), no gene assigned.
- 2-Octaprenyl-3-methyl-6-methoxy- 1,4-benzoquinol + 2 ATP + 3 H2O + NAD+ => 2-Octaprenyl-3-methyl-5-hydroxy-6-methoxy-1,4-benzoquinol + 2 ADP + 3 H+ + NADH + 2 phosphate in the cytosol. 2-Octaprenyl-3-methyl-6-methoxy-1,4-benzoquinol hydroxylase (anaerobic) (EC 1.14.13.-), no gene assigned.
- 2-Octaprenyl-3-methyl-5-hydroxy-6-methoxy-1,4-benzoquinol + S-Adenosyl-L-methionine => S-Adenosyl-L-homocysteine + H+ + Ubiquinol-8 in the cytosol. 3-Dimethylubiquinonol 3-methyltransferase (EC 2.1.1.64), no gene assigned.
- 2-Octaprenylphenol + 2 ATP + 3 H2O + NAD+ => 2-Octaprenyl-6-hydroxyphenol + 2 ADP + 3 H+ + NADH + 2 phosphate in the cytosol. 2-Octaprenylphenol hydroxylase (anaerobic), no gene assigned.
- 2-Oxoglutarate + H+ + Isochorismate <=> 2-Succinyl-6-hydroxy-2,4-cyclohexadiene-1-carboxylate + CO2 + Pyruvate in the cytosol. 2 succinyl 6 hydroxy 2 4 cyclohexadiene 1 carboxylate synthase (EC 4.2.99.20, 2.2.1.9), no gene assigned.
- 2-Succinyl-6-hydroxy-2,4-cyclohexadiene-1-carboxylate => H2O + o-Succinylbenzoate in the cytosol. O-succinylbenzoate-CoA synthase (EC 4.2.1.-), no gene assigned.
- ATP + CoA + o-Succinylbenzoate => AMP + Diphosphate + O-Succinylbenzoyl-CoA in the cytosol. o-succinylbenzoate-CoA ligase (EC 6.2.1.26), no gene assigned.
- O-Succinylbenzoyl-CoA => CoA + 1,4-Dihydroxy-2-naphthoate in the cytosol. naphthoate synthase (EC 4.1.3.36), no gene assigned.
- 1,4-Dihydroxy-2-naphthoate + H+ + all-trans-Octaprenyl diphosphate => 2-Demethylmenaquinol 8 + CO2 + Diphosphate in the cytosol. 1,4-dihydroxy-2-naphthoate octaprenyltransferase (EC 2.5.1.74), no gene assigned.
- 2-Demethylmenaquinol 8 + S-Adenosyl-L-methionine => S-Adenosyl-L-homocysteine + H+ + Menaquinol 8 in the cytosol. S-adenosylmethione:2-demthylmenaquinole methyltransferase (menaquinone 8) (EC 2.1.1.163), no gene assigned.
- chorismate <=> Isochorismate in the cytosol. isochorismate synthase (EC 5.4.99.6), encoded by ACIN5189_RS13865.

Genes: 903894.3.65.peg, 903894.3.3102.peg, 903894.3.1913_1.peg, 903894.3.2789_11.peg, 903894.3.1914_4.peg, ACIN5189_RS13865, 903894.3.66.peg, 903894.3.3105_7.peg